Cardiolipin Biosynthesis CL(i-14:0/18:0/a-21:0/25:0) (SMP0698271)

Organism: Rattus norvegicus
Category: Metabolite Pathway / Metabolic
Propagated by homology from SMP0240275

Summary
Cardiolipin (CL) is an important component of the inner mitochondrial membrane where it constitutes about 20% of the total lipid composition. It is essential for the optimal function of numerous enzymes that are involved in mitochondrial energy metabolism (Wikipedia). Cardiolipin biosynthesis occurs mainly in the mitochondria, but there also exists an alternative synthesis route for CDP-diacylglycerol that takes place in the endoplasmic reticulum. This second route may supplement this pathway. All membrane-localized enzymes are coloured dark green in the image. First, dihydroxyacetone phosphate (or glycerone phosphate) from glycolysis is used by the cytosolic enzyme glycerol-3-phosphate dehydrogenase [NAD(+)] to synthesize sn-glycerol 3-phosphate. Second, the mitochondrial outer membrane enzyme glycerol-3-phosphate acyltransferase esterifies an acyl-group to the sn-1 position of sn-glycerol 3-phosphate to form 1-acyl-sn-glycerol 3-phosphate (lysophosphatidic acid or LPA). Third, the enzyme 1-acyl-sn-glycerol-3-phosphate acyltransferase converts LPA into phosphatidic acid (PA or 1,2-diacyl-sn-glycerol 3-phosphate) by esterifying an acyl-group to the sn-2 position of the glycerol backbone. PA is then transferred to the inner mitochondrial membrane to continue cardiolipin synthesis. Fourth, magnesium-dependent phosphatidate cytidylyltransferase catalyzes the conversion of PA into CDP-diacylglycerol. Fifth, CDP-diacylglycerol--glycerol-3-phosphate 3-phosphatidyltransferase synthesizes phosphatidylglycerophosphate (PGP). Sixth, phosphatidylglycerophosphatase and protein-tyrosine phosphatase dephosphorylates PGP to form phosphatidylglycerol (PG). Last, cardiolipin synthase catalyzes the synthesis of cardiolipin by transferring a phosphatidyl group from a second CDP-diacylglycerol to PG. It requires a divalent metal cation cofactor.

References
PMID 15057822, PMID 22673903, PMID 15489334, PMID 15632090